Generated by homology with MetaCyc database (JunGeng/Microbiota-D3): CDP-4-dehydro-3,6-dideoxy-D-glucose biosynthesis
Organism: Roseburia inulinivorans DSM 16841
3 reactions and 3 genes.

1. alpha-D-glucose-1-phosphate cytidylyltransferase (2.7.7.33-RXN), EC 2.7.7.33
   CTP + alpha-D-glucopyranose 1-phosphate + H+ ⇌ CDP-alpha-D-glucose + diphosphate  (system)
   Genes: rfbF

2. CDP-D-glucose-4,6-dehydratase (CDP-GLUCOSE-46-DEHYDRATASE-RXN), EC 4.2.1.45
   CDP-alpha-D-glucose → CDP-4-dehydro-6-deoxy-alpha-D-glucose + H2O  (system)
   Genes: WP_007886882.1

3. CDP-4-dehydro-6-deoxyglucose reductase (1.17.1.1-RXN), EC 1.17.1.1
   CDP-4-dehydro-6-deoxy-alpha-D-glucose + NADH-P-OR-NOP + H+ → CDP-4-dehydro-3,6-dideoxy-alpha-D-glucose + NAD(P)+ + H2O  (system)
   Genes: rfbH

Genes: WP_007886882.1, rfbF, rfbH